One subsystem of Brevundimonas-naejangsanensis (paromita98/RECONSTRUCTION-OF-GENOME-SCALE-METABOLIC-MODEL), a genome-scale metabolic model of Brevundimonas naejangsanensis: 21 reactions and 7 genes.

reaction | equation | compartment | EC | gene rule | PMID
2-phospho-D-glycerate hydro-lyase (phosphoenolpyruvate-forming) | 2-Phospho-D-glycerate ⇌ H2O + Phosphoenolpyruvate | cytosol | 4.2.1.11 | NZ_CP032707_1_2659360_2658086 | -
ATP:pyruvate 2-O-phosphotransferase | H+ + ADP + Phosphoenolpyruvate → Pyruvate + ATP | cytosol | 2.7.1.40 | NZ_CP032707_1_474819_473431 | -
ATP:pyruvate,water phosphotransferase | H2O + Pyruvate + ATP → Phosphate + 3 H+ + AMP + Phosphoenolpyruvate | cytosol | 2.7.9.2 | NZ_CP032707_1_2779424_2777073 | -
GTP:pyruvate 2-O-phosphotransferase | H+ + Phosphoenolpyruvate + GDP → Pyruvate + GTP | cytosol | 2.7.1.40 | NZ_CP032707_1_474819_473431 | -
CTP:pyruvate 2-O-phosphotransferase | H+ + Phosphoenolpyruvate + CDP → Pyruvate + CTP | cytosol | 2.7.1.40 | NZ_CP032707_1_474819_473431 | -
UTP:pyruvate 2-O-phosphotransferase | H+ + UDP + Phosphoenolpyruvate → Pyruvate + UTP | cytosol | 2.7.1.40 | NZ_CP032707_1_474819_473431 | -
ITP:pyruvate 2-O-phosphotransferase | H+ + Phosphoenolpyruvate + IDP → Pyruvate + ITP | cytosol | 2.7.1.40 | NZ_CP032707_1_474819_473431 | -
dATP:pyruvate 2-O-phosphotransferase | H+ + Phosphoenolpyruvate + dADP → Pyruvate + dATP | cytosol | 2.7.1.40 | NZ_CP032707_1_474819_473431 | -
dGTP:pyruvate 2-O-phosphotransferase | H+ + Phosphoenolpyruvate + dGDP → Pyruvate + dGTP | cytosol | 2.7.1.40 | NZ_CP032707_1_474819_473431 | -
NTP:pyruvate O2-phosphotransferase | H+ + Phosphoenolpyruvate + NDP → Pyruvate + NTP | cytosol | 2.7.1.40 | NZ_CP032707_1_474819_473431 | -
D-glucose-6-phosphate aldose-ketose-isomerase | D-glucose-6-phosphate ⇌ D-fructose-6-phosphate | cytosol | 5.3.1.9 | NZ_CP032707_1_1028487_1030004 | -
beta-D-Glucose 6-phosphate ketol-isomerase | beta-D-Glucose 6-phosphate ⇌ D-fructose-6-phosphate | cytosol | 5.3.1.9 | NZ_CP032707_1_1028487_1030004 | -
D-fructose-1,6-bisphosphate D-glyceraldehyde-3-phosphate-lyase (glycerone-phosphate-forming) | D-fructose-1,6-bisphosphate ⇌ Glycerone-phosphate + Glyceraldehyde3-phosphate | cytosol | 4.1.2.13, 4.1.2.7 | - | -
D-glyceraldehyde-3-phosphate aldose-ketose-isomerase | Glyceraldehyde3-phosphate ⇌ Glycerone-phosphate | cytosol | 5.3.1.1 | NZ_CP032707_1_2835599_2834871 or NZ_CP032707_1_2853729_2853064 | -
Sedoheptulose 1,7-bisphosphate D-glyceraldehyde-3-phosphate-lyase | Sedoheptulose 1,7-bisphosphate ⇌ Glycerone-phosphate + D-Erythrose4-phosphate | cytosol | 4.1.2.13, 4.1.2.7 | - | -
D-Fructose 1-phosphate D-glyceraldehyde-3-phosphate-lyase | D-fructose-1-phosphate ⇌ Glycerone-phosphate + D-Glyceraldehyde | cytosol | 4.1.2.13, 4.1.2.7 | - | -
beta-D-fructose-1,6-bisphosphate D-glyceraldehyde-3-phosphate-lyase (glycerone-phosphate-forming) | 1,6-di-O-phosphonato-beta-D-fructofuranose ⇌ Glycerone-phosphate + Glyceraldehyde3-phosphate | cytosol | 4.1.2.13, 4.1.2.7 | - | -
2-Phospho-D-glycerate 2,3-phosphomutase | 2-Phospho-D-glycerate ⇌ 3-Phosphoglycerate | cytosol | 5.4.2.11, 3.1.3.13 | NZ_CP032707_1_951244_950531 | -
alpha-D-Glucose 6-phosphate ketol-isomerase | D-glucose-6-phosphate ⇌ beta-D-Glucose 6-phosphate | cytosol | 5.3.1.9 | NZ_CP032707_1_1028487_1030004 | -
3-Phospho-D-erythronate hydro-lyase | 3-Phospho-D-erythronate ⇌ H2O + Phosphoenol-4-deoxy-3-tetrulosonate | cytosol | 4.2.1.11 | NZ_CP032707_1_2659360_2658086 | -
alpha-D-Glucose 6-phosphate ketol-isomerase | 6-O-phosphonato-alpha-D-glucopyranose ⇌ 6-O-phosphonato-beta-D-fructofuranose | cytosol | 5.3.1.9 | NZ_CP032707_1_1028487_1030004 | -

Genes: NZ_CP032707_1_2779424_2777073, NZ_CP032707_1_474819_473431, NZ_CP032707_1_2659360_2658086, NZ_CP032707_1_1028487_1030004, NZ_CP032707_1_2835599_2834871, NZ_CP032707_1_2853729_2853064, NZ_CP032707_1_951244_950531

Subsystem: glycolysis V (Pyrococcus)